Glycine, serine and threonine metabolism in an organism or community that the file does not name
Subsystem of BmicrotiRI (maureencarey/paradigm), a genome-scale metabolic model of an organism or community that the file does not name. It holds 4 reactions and 3 genes.
The model file names no subsystems; reactions are grouped by the subsystem or pathway that their identifiers have in BiGG, VMH, KEGG or MetaCyc, so a group may be only a fragment of its pathway.

- Glycine + H+ + Lipoylprotein -> S Aminomethyldihydrolipoylprotein + CO2 in the cytosol. Glycine-cleavage complex (EC 1.4.4.2), encoded by BMR1_03g04265-t32_1-p1. KEGG R03425; MetaNetX MNXR100067.
- Dihydrolipoyl carrier protein LarG + NAD+ -> H+ + Lipoyl carrier protein LarG + NADH in the cytosol. Dihydrolipoamide dehydrogenase, encoded by BMR1_03g04265-t32_1-p1. MetaNetX MNXR101133.
- 2-Oxobutanoate + CoA + NAD+ -> CO2 + NADH + Propanoyl-CoA in the cytosol. 2-Oxobutanoate dehydrogenase, cytosolic, encoded by (BMR1_02g02985-t32_1-p1 and BMR1_03g00768-t32_1-p1 and BMR1_03g04265-t32_1-p1) or (BMR1_02g02985-t32_1-p1 and BMR1_03g00768-t32_1-p1). Rhea 33224, 33225; MetaNetX MNXR102133.
- S aminomethyldihydrolipoamide + 5,6,7,8-Tetrahydrofolate -> Dihydrolipoamide + 5,10-Methylenetetrahydrofolate + Ammonium in the cytosol. GCC2 (EC 2.1.2.10), no gene assigned. MetaNetX MNXR100064.